Pentose phosphate pathway in Achromobacter xylosoxidans
Subsystem of Achromobacter xylosoxidans GCA_013282255.1 (cristalzucsd/Achromobacter_xylosoxidans), a genome-scale metabolic model of Achromobacter xylosoxidans. It holds 11 reactions and 11 genes.
The model file names no subsystems; reactions are grouped by the subsystem or pathway that their identifiers have in BiGG, VMH, KEGG or MetaCyc, so a group may be only a fragment of its pathway.

reaction | equation | compartment | EC | gene rule | PMID
FBA3: Sedoheptulose 1,7-bisphosphate D-glyceraldehyde-3-phosphate-lyase | Sedoheptulose 1,7-bisphosphate <-> Dihydroxyacetone phosphate + D-Erythrose 4-phosphate | cytoplasm | 4.1.2.13 | G_QKI74532__46__1 [QKI74532.1] | -
TALA: Transaldolase | Glyceraldehyde 3-phosphate + Sedoheptulose 7-phosphate <-> D-Erythrose 4-phosphate + D-Fructose 6-phosphate | cytoplasm | 2.2.1.2 | G_QKI74470__46__1 [QKI74470.1] or G_QKI74470__46__1 [QKI74470.1] | -
TKT2: Transketolase | D-Xylulose 5-phosphate + D-Erythrose 4-phosphate <-> Glyceraldehyde 3-phosphate + D-Fructose 6-phosphate | cytoplasm | 2.2.1.1 | (G_QKI74038__46__1 [QKI74038.1] and G_QKI79397__46__1 [QKI79397.1]) or G_QKI74576__46__1 [QKI74576.1] | -
TKT1: Transketolase | Alpha-D-Ribose 5-phosphate + D-Xylulose 5-phosphate <-> Glyceraldehyde 3-phosphate + Sedoheptulose 7-phosphate | cytoplasm | 2.2.1.1 | G_QKI74576__46__1 [QKI74576.1] or G_QKI79397__46__1 [QKI79397.1] or G_QKI74576__46__1 [QKI74576.1] | -
RPI: Ribose-5-phosphate isomerase | Alpha-D-Ribose 5-phosphate <-> D-Ribulose 5-phosphate | cytoplasm | 5.3.1.6 | G_QKI77489__46__1 [QKI77489.1] | -
RPE: Ribulose 5-phosphate 3-epimerase | D-Ribulose 5-phosphate <-> D-Xylulose 5-phosphate | cytoplasm | 5.1.3.1 | G_QKI76060__46__1 [QKI76060.1] | -
G6PDH2r: Glucose 6-phosphate dehydrogenase | NADP+ + D-Glucose 6-phosphate <-> H+ + 6-phospho-D-glucono-1,5-lactone + NADPH | cytoplasm | 1.1.1.363, 1.1.1.49 | G_QKI79655__46__1 [QKI79655.1] | -
PGL: 6-phosphogluconolactonase | H2O + 6-phospho-D-glucono-1,5-lactone -> H+ + 6-Phospho-D-gluconate | cytoplasm | 3.1.1.31 | G_QKI74356__46__1 [QKI74356.1] | -
EDD: 6-phosphogluconate dehydratase | 6-Phospho-D-gluconate -> H2O + 2-Dehydro-3-deoxy-D-gluconate 6-phosphate | cytoplasm | 4.2.1.12 | G_QKI76471__46__1 [QKI76471.1] | -
EDA: 2-dehydro-3-deoxy-phosphogluconate aldolase | 2-Dehydro-3-deoxy-D-gluconate 6-phosphate -> Glyceraldehyde 3-phosphate + Pyruvate | cytoplasm | 4.1.2.14, 4.1.2.55 | G_QKI76646__46__1 [QKI76646.1] | -
GND: Phosphogluconate dehydrogenase | 6-Phospho-D-gluconate + NADP+ -> D-Ribulose 5-phosphate + NADPH + CO2 | cytoplasm | 1.1.1.44, 1.1.1.351 | - | -